One subsystem of AGORA2 Escherichia coli P0301867 7, a genome-scale metabolic model of Escherichia coli P0301867 7, version 2.01: 7 reactions and 11 genes.

1. N-acetylglutamate synthase, EC 2.3.1.1
   Acetyl-CoA + L-glutamate => N-acetyl-L-glutamate(2-) + Coenzyme A + proton  (cytosol)
   Genes: 1116070.3.3062_1.peg

2. Acetylornithine deacetylase, reversible, EC 3.5.1.14, 3.5.1.16
   N(2)-acetyl-L-ornithine + Water <=> Acetate + Ornithine  (cytosol)
   Genes: 1116070.3.1505_14.peg or 1116070.3.1972_10.peg or 1116070.3.2895_14.peg or 1116070.3.3724_8.peg

3. ornithine carbamoyltransferase, EC 2.1.3.3
   Carbamoyl phosphate + Ornithine <=> L-citrulline + proton + hydrogenphosphate  (cytosol)
   Genes: 1116070.3.3319_21.peg or 1116070.3.4753_21.peg

4. Ornithine Decarboxylase, EC 4.1.1.17
   proton + Ornithine => Carbon dioxide + Putrescine  (cytosol)
   Genes: ECP03018677_RS16305 or ECP03018677_RS03690

5. Spermidine Synthase, EC 2.5.1.16
   S-Adenosylmethioninamine + Putrescine => 5-Methylthioadenosine + proton + Spermidine  (cytosol)
   Genes: ECP03018677_RS00950

6. N-acetyl-g-glutamyl-phosphate reductase, EC 1.2.1.38
   2-acetamido-5-oxopentanoate + Nicotinamide adenine dinucleotide phosphate + hydrogenphosphate <=> N-acetyl-L-gamma-glutamyl phosphate(3-) + proton + Nicotinamide adenine dinucleotide phosphate - reduced  (cytosol)
   Genes: 1116070.3.4433.peg

7. L-Glutamate 5-Semialdehyde Dehydratase (Spontaneous)
   L-Glutamate 5-semialdehyde => 1-Pyrroline-5-carboxylate + Water + proton  (cytosol)

Subsystem: Urea cycle